YT_bin_39_pep (JianfengLiu1/Biohydrogen_GEMs_iMeta): Transport of unknown mechanism
Organism: an organism or community that the file does not name
3 reactions.
The model file names no subsystems; reactions are grouped by the subsystem or pathway that their identifiers have in BiGG, VMH, KEGG or MetaCyc, so a group may be only a fragment of its pathway.

- Biotin [cytosol] <-> Biotin [extracellular space]. Release of biotin across the basolatral membrane, no gene assigned.
- Succinate [extracellular space] <-> Succinate [cytosol]. Succinate transport via diffusion, no gene assigned.
- Thiamin [extracellular space] <-> Thiamin [cytosol]. Thiamine transprot (passive - red blood cell), no gene assigned.